Glutathione metabolism in Micromonospora aurantiaca ATCC 27029
Subsystem of AGORA 1.03 Micromonospora aurantiaca ATCC 27029, a genome-scale metabolic model of Micromonospora aurantiaca ATCC 27029. It holds 6 reactions and 10 genes.

- L-cysteinylglycine + H2O => L-cysteine + Glycine in the cytosol. Alanyl Aminopeptidase (Cys-Gly) (EC 3.4.11.1, 3.4.11.2, 3.4.11.23), encoded by (g.2745.peg.2172 or g.2745.peg.5276 or g.2745.peg.450) or (g.2745.peg.5463 or g.2745.peg.4290) or (g.2745.peg.4562 or g.2745.peg.4947).
- 5-oxoprolinate + ATP + 2 H2O => ADP + L-glutamate(1-) + H+ + phosphate in the cytosol. 5-Oxoproline Amidohydrolase (ATP-Hydrolysing) (Ir), encoded by g.2745.peg.6151.
- L-3-Cyanoalanine + L-glutamate(1-) + H+ <=> gamma-Glutamyl-beta-cyanoalanine + H2O in the cytosol. (5-Glutamyl)-peptide:amino-acid 5-glutamyltransferase, encoded by g.2745.peg.2492.
- L-3-Cyanoalanine + L-glutamate(1-) + 2 H+ => gamma-Glutamyl-3-aminopropiononitrile + CO2 + H2O in the cytosol. (5-Glutamyl)-peptide:amino-acid 5-glutamyltransferase, encoded by g.2745.peg.2492.
- L-cysteinylglycine + L-glutamate(1-) => Reduced glutathione + H2O in the cytosol. Gamma-glutamyltransferase, encoded by g.2745.peg.2492.
- 2 Reduced glutathione + Hydrogen peroxide => Oxidized glutathione + 2 H2O in the cytosol. Glutathione Peroxidase, encoded by g.2745.peg.3022 or g.2745.peg.3022.